Phosphate and sulfur in Bacillus fordii DSM 16014 CIP 108821
Subsystem of EMBL GEMs Bacillus fordii DSM 16014 CIP 108821, a genome-scale metabolic model of Bacillus fordii DSM 16014 CIP 108821. It holds 8 reactions and 3 genes.
The model file names no subsystems; reactions are grouped by the subsystem or pathway that their identifiers have in BiGG, VMH, KEGG or MetaCyc, so a group may be only a fragment of its pathway.

1. FMN dependent monooxygenase  ethanesulfonate
   O2 + Ethanesulfonate + Flavin mononucleotide reduced → Acetaldehyde + FMN + H+ + H2O + Sulfite  (cytosol)
   Genes: WP_018706863.1

2. Sulfite reductase  NADPH2, EC 1.8.1.2
   4 H+ + 3 NADPH + Sulfite → 3 H2O + Hydrogen sulfide + 3 NADP+  (cytosol)
   Genes: WP_018706610.1 or WP_018706611.1

3. FmnRD dependent monooxygenase  methanesulfonate
   Methanesulfonate + O2 + Flavin mononucleotide reduced → Formaldehyde + FMN + H+ + H2O + Sulfite  (cytosol)
   Genes: WP_018706863.1

4. FMN dependent monooxygenase  butanesulfonate
   O2 + Butanesulfonate + Flavin mononucleotide reduced → Butanal + FMN + H+ + H2O + Sulfite  (cytosol)
   Genes: WP_018706863.1

5. FMN dependent monooxygenase  hexanesulfonate
   O2 + Flavin mononucleotide reduced + Hexanesulfonate → FMN + H+ + H2O + Sulfite + Hexanal  (cytosol)
   Genes: WP_018706863.1

6. FMN dependent monooxygenase  taurine
   O2 + Taurine + Flavin mononucleotide reduced → FMN + H+ + H2O + Sulfite + Aminoacetaldehyde  (cytosol)
   Genes: WP_018706863.1

7. FMN dependent monooxygenase  sulfoacetate
   O2 + Flavin mononucleotide reduced + Sulfoacetate → FMN + Glyoxylate + H+ + H2O + Sulfite  (cytosol)
   Genes: WP_018706863.1

8. FMN dependent monooxygenase  isethionate
   O2 + Flavin mononucleotide reduced + Isethionate → FMN + Glycolaldehyde + H+ + H2O + Sulfite  (cytosol)
   Genes: WP_018706863.1

Genes: WP_018706863.1, WP_018706610.1, WP_018706611.1